PlantCoreMetabolism v1.3.0 (Toepfer-Lab/Metabolic_Plasticity_C4): homoserinebiosynthesis
Organism: an organism or community that the file does not name
4 reactions.

1. ASPARTATEKIN-RXN:Aspartate kinase (ASPARTATEKIN_RXN_p), EC 2.7.2.4
   0.1 H+ + L-ASPARTATE + ATP => L-BETA-ASPARTYL-P + ADP  (plastid)

2. ASPARTATE-SEMIALDEHYDE-DEHYDROGENASE-RXN:Aspartate-semialdehyde dehydrogenase (ASPARTATE_SEMIALDEHYDE_DEHYDROGENASE_RXN_p), EC 1.2.1.11
   L-BETA-ASPARTYL-P + H+ + NADPH => L-ASPARTATE-SEMIALDEHYDE + Pi + NADP  (plastid)

3. HOMOSERDEHYDROG-RXN:Homoserine dehydrogenase (HOMOSERDEHYDROG_RXN_NADP_p), EC 1.1.1.3
   H+ + L-ASPARTATE-SEMIALDEHYDE + NADPH => HOMO-SER + NADP  (plastid)

4. HOMOSERDEHYDROG-RXN:Homoserine dehydrogenase (HOMOSERDEHYDROG_RXN_NAD_p), EC 1.1.1.3
   NADH + H+ + L-ASPARTATE-SEMIALDEHYDE => HOMO-SER + NAD  (plastid)